One subsystem of E. coli iJR904 (bioasp/meneco-pp), a genome-scale metabolic model of an organism or community that the file does not name: 13 reactions.
The model file names no subsystems; reactions are grouped by the subsystem or pathway that their identifiers have in BiGG, VMH, KEGG or MetaCyc, so a group may be only a fragment of its pathway.

1. Aspartate-semialdehyde dehydrogenase, EC 1.2.1.11
   L-Aspartate 4-semialdehyde + Nicotinamide adenine dinucleotide phosphate + Phosphate <=> H+ + Nicotinamide adenine dinucleotide phosphate - reduced + 4-Phospho-L-aspartate  (cytosol)

2. Aspartate kinase, EC 2.7.2.4
   asp-L + ATP C10H12N5O13P3 <=> ADP C10H12N5O10P2 + 4-Phospho-L-aspartate  (cytosol)

3. L-allo-threonine dehydrogenase, EC 1.1.1.381
   athr-L + Nicotinamide adenine dinucleotide phosphate <=> L-2-Amino-3-oxobutanoate + H+ + Nicotinamide adenine dinucleotide phosphate - reduced  (cytosol)

4. L-2-amino-3-oxobutanoate decarboxylation (spontaneous), EC 1.1.1.381
   L-2-Amino-3-oxobutanoate + H+ => CO2 + Aminoacetone  (cytosol)

5. Diaminopimelate epimerase, EC 5.1.1.7
   26dap-LL <=> Meso-2,6-Diaminoheptanedioate  (cytosol)

6. Diaminopimelate decarboxylase, EC 4.1.1.20
   Meso-2,6-Diaminoheptanedioate + H+ => CO2 + lys-L  (cytosol)

7. Lysine decarboxylase, EC 4.1.1.18
   H+ + lys-L => CO2 + 1,5-Diaminopentane  (cytosol)

8. Dihydrodipicolinate synthase
   L-Aspartate 4-semialdehyde + Pyruvate => 2,3-Dihydrodipicolinate + H+ + 2 H2O  (cytosol)

9. Dihydrodipicolinate reductase (NADPH), EC 1.3.1.26
   2,3-Dihydrodipicolinate + H+ + Nicotinamide adenine dinucleotide phosphate - reduced => Nicotinamide adenine dinucleotide phosphate + 2,3,4,5-Tetrahydrodipicolinate  (cytosol)

10. Homoserine kinase, EC 2.7.1.39
   ATP C10H12N5O13P3 + hom-L => ADP C10H12N5O10P2 + H+ + O-Phospho-L-homoserine  (cytosol)

11. Threonine synthase, EC 4.2.3.1
   H2O + O-Phospho-L-homoserine => thr-L + Phosphate  (cytosol)

12. Phospho-L-threonine phosphatase (periplasmic), EC 3.1.3
   H2O + L-Threonine O-3-phosphate => Phosphate + thr-L  (periplasm)

13. Succinyldiaminopimelate transaminase, EC 2.6.1.17
   2-Oxoglutarate + N-Succinyl-LL-2,6-diaminoheptanedioate <=> glu-L + N-Succinyl-2-L-amino-6-oxoheptanedioate  (cytosol)

Subsystem: Threonine and Lysine Metabolism